Cardiolipin Biosynthesis CL(22:5(7Z,10Z,13Z,16Z,19Z)/22:5(4Z,7Z,10Z,13Z,16Z)/18:4(6Z,9Z,12Z,15Z)/22:6(4Z,7Z,10Z,13Z,16Z,19Z)) (SMP0341064)

Organism: Mus musculus
Category: Metabolite Pathway / Metabolic

Reactions among these elements:
1. Dihydroxyacetone phosphate + NADH => Glycerol 3-phosphate + NAD; catalyst: Glycerol-3-phosphate dehydrogenase [NAD(+)], cytoplasmic (Gpd1)
2. Clupanodonoyl-CoA + Glycerol 3-phosphate => Coenzyme A + LysoPA(22:5(7Z,10Z,13Z,16Z,19Z)/0:0); catalyst: Glycerol-3-phosphate acyltransferase (Gpam)
3. LysoPA(22:5(7Z,10Z,13Z,16Z,19Z)/0:0) + Osbondoyl-CoA => PA(22:5(7Z,10Z,13Z,16Z,19Z)/22:5(4Z,7Z,10Z,13Z,16Z)) + Coenzyme A; catalyst: 1-Acyl-sn-glycerol-3-phosphate acyltransferase epsilon (Agpat5)
4. Cytidine triphosphate + PA(22:5(7Z,10Z,13Z,16Z,19Z)/22:5(4Z,7Z,10Z,13Z,16Z)) => Pyrophosphate + CDP-DG(22:5(7Z,10Z,13Z,16Z,19Z)/22:5(4Z,7Z,10Z,13Z,16Z)); catalyst: Phosphatidate cytidylyltransferase 2 (Cds2)
5. CDP-DG(22:5(7Z,10Z,13Z,16Z,19Z)/22:5(4Z,7Z,10Z,13Z,16Z)) + Glycerol 3-phosphate => PGP(22:5(7Z,10Z,13Z,16Z,19Z)/22:5(4Z,7Z,10Z,13Z,16Z)) + Cytidine monophosphate; catalyst: CDP-diacylglycerol--glycerol-3-phosphate 3-phosphatidyltransferase, mitochondrial (Pgs1)

Proteins:
Glycerol-3-phosphate dehydrogenase [NAD(+)], cytoplasmic (Gpd1, P13707); Glycerol-3-phosphate dehydrogenase [NAD(+)], cytoplasmic (Gpd1, Q5DTS5); 1-Acyl-sn-glycerol-3-phosphate acyltransferase epsilon (Agpat5, Q9D1E8); 1-acyl-sn-glycerol-3-phosphate acyltransferase epsilon (Agpat5, Q8CGN6); Phosphatidate cytidylyltransferase 2 (Cds2, Q99L43); Phosphatidate cytidylyltransferase 2 (Cds2, Q6NSU1); CDP-diacylglycerol--glycerol-3-phosphate 3-phosphatidyltransferase, mitochondrial (Pgs1, Q8BHF7); CDP-diacylglycerol--glycerol-3-phosphate 3-phosphatidyltransferase, mitochondrial (Pgs1, Q8R4R7); Phosphatidylglycerophosphatase and protein-tyrosine phosphatase 1 (Ptpmt1, Q66GT5); Phosphatidylglycerophosphatase and protein-tyrosine phosphatase 1 (Ptpmt1, Q9D622); Glycerol-3-phosphate acyltransferase; Cardiolipin synthase

Genes in the diagram:
Gpam, Crls1

Metabolites:
CDP-DG(22:5(7Z,10Z,13Z,16Z,19Z)/22:5(4Z,7Z,10Z,13Z,16Z)); Clupanodonoyl-CoA; Coenzyme A; Cytidine monophosphate; Cytidine triphosphate; Dihydroxyacetone phosphate; Glycerol 3-phosphate; Hydrogen Ion; LysoPA(22:5(7Z,10Z,13Z,16Z,19Z)/0:0); NAD; NADH; Osbondoyl-CoA; PA(22:5(7Z,10Z,13Z,16Z,19Z)/22:5(4Z,7Z,10Z,13Z,16Z)); PG(16:0/16:0); PGP(22:5(7Z,10Z,13Z,16Z,19Z)/22:5(4Z,7Z,10Z,13Z,16Z)); Phosphate; Pyrophosphate; Water

Description:
Cardiolipin (CL) is an important component of the inner mitochondrial membrane where it constitutes about 20% of the total lipid composition. It is essential for the optimal function of numerous enzymes that are involved in mitochondrial energy metabolism (Wikipedia). Cardiolipin biosynthesis occurs mainly in the mitochondria, but there also exists an alternative synthesis route for CDP-diacylglycerol that takes place in the endoplasmic reticulum. This second route may supplement this pathway. All membrane-localized enzymes are coloured dark green in the image. First, dihydroxyacetone phosphate (or glycerone phosphate) from glycolysis is used by the cytosolic enzyme glycerol-3-phosphate dehydrogenase [NAD(+)] to synthesize sn-glycerol 3-phosphate. Second, the mitochondrial outer membrane enzyme glycerol-3-phosphate acyltransferase esterifies an acyl-group to the sn-1 position of sn-glycerol 3-phosphate to form 1-acyl-sn-glycerol 3-phosphate (lysophosphatidic acid or LPA). Third, the enzyme 1-acyl-sn-glycerol-3-phosphate acyltransferase converts LPA into phosphatidic acid (PA or 1,2-diacyl-sn-glycerol 3-phosphate) by esterifying an acyl-group to the sn-2 position of the glycerol backbone. PA is then transferred to the inner mitochondrial membrane to continue cardiolipin synthesis. Fourth, magnesium-dependent phosphatidate cytidylyltransferase catalyzes the conversion of PA into CDP-diacylglycerol. Fifth, CDP-diacylglycerol--glycerol-3-phosphate 3-phosphatidyltransferase synthesizes phosphatidylglycerophosphate (PGP). Sixth, phosphatidylglycerophosphatase and protein-tyrosine phosphatase dephosphorylates PGP to form phosphatidylglycerol (PG). Last, cardiolipin synthase catalyzes the synthesis of cardiolipin by transferring a phosphatidyl group from a second CDP-diacylglycerol to PG. It requires a divalent metal cation cofactor.

References:
PMID 3027100, PMID 3755721, PMID 3015943, PMID 1721057, PMID 16682971, PMID 16141072